AGORA2 Enterococcus faecalis T2: Selenoamino acid metabolism
Organism: Enterococcus faecalis T2
5 reactions and 8 genes.

- Water + selenomethionine <=> 2-Oxobutanoate + Methaneselenol + Ammonium in the cytosol. Cystathionine Gamma-Lyase (EC 4.4.1.1), encoded by 565637.4.70.peg.
- Water + Se-Adenosylselenohomocysteine => Adenosine + Selenohomocysteine in the cytosol. Se-Adenosylselenohomocysteine Hydrolase (EC 3.3.1.1), encoded by EFBG_RS12875 or WP_002358986.1.
- Selenohomocysteine + L-serine => Water + Selenocystathionine in the cytosol. Selanocystathionine Beta-Synthase (EC 4.2.1.22), encoded by EFBG_RS08550.
- ATP + Water + Selenide => AMP + hydrogenphosphate + Selenophosphate in the cytosol. Selenophosphate Synthase (EC 2.7.9.3), encoded by EFBG_RS16760.
- Selenophosphate + L-Seryl-tRNA(Sec) => proton + hydrogenphosphate + L-Selenocysteinyl-tRNA(Sec) in the cytosol. selenocysteine synthase (EC 2.9.1.1), encoded by WP_002384145.1 or EFBG_RS16520 or WP_002360211.1.